One subsystem of Listeria_monocytogenes_serotype_7_SLCC_2482 (opencobra/cobratoolbox), a genome-scale metabolic model of Listeria monocytogenes serotype 7: 3 reactions and 4 genes.

1. glucose-1-phosphate thymidylyltransferase, EC 2.7.7.24
   H+ + dTTP + D-Glucose 1-phosphate → Diphosphate + dTDP-glucose(2-)  (cytosol)
   Genes: 863767.5.peg.1132

2. dTDPglucose 4,6-dehydratase, EC 4.2.1.46
   dTDP-glucose(2-) → H2O + dTDP-4-dehydro-6-deoxy-alpha-D-glucose(2-)  (cytosol)
   Genes: 863767.5.peg.1134 or 863767.5.peg.1135

3. dTDP-4-dehydrorhamnose 3,5-epimerase, EC 5.1.3.13
   dTDP-4-dehydro-6-deoxy-alpha-D-glucose(2-) → dTDP-4-dehydro-6-deoxy-L-mannose(2-)  (cytosol)
   Genes: 863767.5.peg.1133

Genes: 863767.5.peg.1132, 863767.5.peg.1133, 863767.5.peg.1134, 863767.5.peg.1135

Subsystem: Nucleotide sugar metabolism